One subsystem of AGORA2 Staphylococcus aureus M0326, a genome-scale metabolic model of Staphylococcus aureus M0326, version 2.01: 3 reactions and 3 genes.

1. L-arabinitol:NADP oxidoreductase, EC 1.1.1.21
   L-arabinitol + NADP+ <=> L-arabinose + H+ + NADPH  (cytosol)
   Genes: SYE_RS10645 or SYE_RS05195
   MetaNetX MNXR757

2. L-ribulose-5-phosphate 3-epimerase, EC 5.1.3.22, 5.-.-.-
   L-Ribulose 5-phosphate <=> L-Xylulose 5-phosphate  (cytosol)
   Genes: 1157020.3.694_38.peg
   MetaNetX MNXR5347

3. UDPglucoseNAD+ oxidoreductase, EC 1.1.1.22
   H2O + 2 NAD+ + UDPglucose <=> 3 H+ + 2 NADH + UDP-D-glucuronate  (cytosol)
   MetaNetX MNXR70030

Subsystem: Pentose and glucuronate interconversions